A KEGG organism pathway
Organism: Clostridium acetobutylicum EA 2018 (Prokaryotes > Bacteria > Clostridia > Clostridium) (part 1 of 2)
Projected from a reference pathway through KEGG orthologs, so not all of it need apply to this organism.

[Reaction sequence 1]
1) Pyruvate <=> (S)-2-Acetolactate. (S)-2-Acetolactate + CO2 <=> 2 Pyruvate (R00226, EC 2.2.1.6). Catalysed by acetolactate synthase I/II/III large subunit: ilvB (CEA_G3173), alsS (CEA_G3659); acetolactate synthase I/III small subunit: ilvN (CEA_G3180).
2) (S)-2-Acetolactate <=> 3-Hydroxy-3-methyl-2-oxobutanoic acid (R05071, EC 1.1.1.86). Catalysed by ketol-acid reductoisomerase: ilvC (CEA_G0092).
3) 3-Hydroxy-3-methyl-2-oxobutanoic acid <=> (R)-2,3-Dihydroxy-3-methylbutanoate. (R)-2,3-Dihydroxy-3-methylbutanoate + NADP+ <=> 3-Hydroxy-3-methyl-2-oxobutanoic acid + NADPH + H+ (R04440, EC 1.1.1.86). Catalysed by ketol-acid reductoisomerase: ilvC.
- Alternative to steps 2-3: (S)-2-Acetolactate => (R)-2,3-Dihydroxy-3-methylbutanoate. (R)-2,3-Dihydroxy-3-methylbutanoate + NADP+ <=> (S)-2-Acetolactate + NADPH + H+ (R04439, EC 1.1.1.86). Catalysed by ketol-acid reductoisomerase: ilvC.
4) (R)-2,3-Dihydroxy-3-methylbutanoate <=> 3-Methyl-2-oxobutanoic acid. (R)-2,3-Dihydroxy-3-methylbutanoate <=> 3-Methyl-2-oxobutanoic acid + H2O (R04441, EC 4.2.1.9). Catalysed by dihydroxy-acid dehydratase: ilvD (CEA_G3174), CEA_G3611.
5) 3-Methyl-2-oxobutanoic acid <=> L-Valine. L-Valine + 2-Oxoglutarate <=> 3-Methyl-2-oxobutanoic acid + L-Glutamate (R01214, EC 2.6.1.42). Catalysed by branched-chain amino acid aminotransferase: ilvE (CEA_G1495), CEA_G2240.
6) New starting compound: 2-Oxobutanoate <=> (S)-2-Aceto-2-hydroxybutanoate. Pyruvate + 2-Oxobutanoate <=> (S)-2-Aceto-2-hydroxybutanoate + CO2 (R08648, EC 2.2.1.6). Catalysed by acetolactate synthase I/II/III large subunit: ilvB, alsS; acetolactate synthase I/III small subunit: ilvN.
7) (S)-2-Aceto-2-hydroxybutanoate <=> (R)-3-Hydroxy-3-methyl-2-oxopentanoate (R05069, EC 1.1.1.86). Catalysed by ketol-acid reductoisomerase: ilvC.
8) (R)-3-Hydroxy-3-methyl-2-oxopentanoate <=> (R)-2,3-Dihydroxy-3-methylpentanoate. (R)-2,3-Dihydroxy-3-methylpentanoate + NADP+ <=> (R)-3-Hydroxy-3-methyl-2-oxopentanoate + NADPH + H+ (R05068, EC 1.1.1.86). Catalysed by ketol-acid reductoisomerase: ilvC.
9) (R)-2,3-Dihydroxy-3-methylpentanoate <=> (S)-3-Methyl-2-oxopentanoic acid. (R)-2,3-Dihydroxy-3-methylpentanoate <=> (S)-3-Methyl-2-oxopentanoic acid + H2O (R05070, EC 4.2.1.9). Catalysed by dihydroxy-acid dehydratase: ilvD, CEA_G3611.
10) (S)-3-Methyl-2-oxopentanoic acid <=> L-Isoleucine. L-Isoleucine + 2-Oxoglutarate <=> (S)-3-Methyl-2-oxopentanoic acid + L-Glutamate (R02199, EC 2.6.1.42). Catalysed by branched-chain amino acid aminotransferase: ilvE, CEA_G2240.

[Reaction sequence 2]
1) 5-Phospho-alpha-D-ribose 1-diphosphate <=> 1-(5-Phospho-D-ribosyl)-ATP. 1-(5-Phospho-D-ribosyl)-ATP + Diphosphate <=> ATP + 5-Phospho-alpha-D-ribose 1-diphosphate (R01071, EC 2.4.2.17). Catalysed by ATP phosphoribosyltransferase: hisG (CEA_G0948); ATP phosphoribosyltransferase regulatory subunit: hisZ (CEA_G0947).
2) 1-(5-Phospho-D-ribosyl)-ATP <=> Phosphoribosyl-AMP. 1-(5-Phospho-D-ribosyl)-ATP + H2O <=> Phosphoribosyl-AMP + Diphosphate (R04035, EC 3.6.1.31). Catalysed by phosphoribosyl-ATP pyrophosphohydrolase: hisE (CEA_G0955).
3) Phosphoribosyl-AMP <=> 5-(5-Phospho-D-ribosylaminoformimino)-1-(5-phosphoribosyl)-imidazole-4-carboxamide. Phosphoribosyl-AMP + H2O <=> 5-(5-Phospho-D-ribosylaminoformimino)-1-(5-phosphoribosyl)-imidazole-4-carboxamide (R04037, EC 3.5.4.19). Catalysed by phosphoribosyl-AMP cyclohydrolase: hisI_1 (CEA_G0954).
4) 5-(5-Phospho-D-ribosylaminoformimino)-1-(5-phosphoribosyl)-imidazole-4-carboxamide <=> N-(5'-Phospho-D-1'-ribulosylformimino)-5-amino-1-(5''-phospho-D-ribosyl)-4-imidazolecarboxamide (R04640, EC 5.3.1.16). Catalysed by phosphoribosylformimino-5-aminoimidazole carboxamide ribotide isomerase: hisA (CEA_G0952).
5) N-(5'-Phospho-D-1'-ribulosylformimino)-5-amino-1-(5''-phospho-D-ribosyl)-4-imidazolecarboxamide <=> D-erythro-1-(Imidazol-4-yl)glycerol 3-phosphate. N-(5'-Phospho-D-1'-ribulosylformimino)-5-amino-1-(5''-phospho-D-ribosyl)-4-imidazolecarboxamide + L-Glutamine <=> D-erythro-1-(Imidazol-4-yl)glycerol 3-phosphate + 1-(5'-Phosphoribosyl)-5-amino-4-imidazolecarboxamide + L-Glutamate (R04558, EC 4.3.2.10). Catalysed by imidazole glycerol-phosphate synthase subunit HisF: hisF (CEA_G0953); imidazole glycerol-phosphate synthase subunit HisH: hisH (CEA_G0951).
6) D-erythro-1-(Imidazol-4-yl)glycerol 3-phosphate <=> 3-(Imidazol-4-yl)-2-oxopropyl phosphate. D-erythro-1-(Imidazol-4-yl)glycerol 3-phosphate <=> 3-(Imidazol-4-yl)-2-oxopropyl phosphate + H2O (R03457, EC 4.2.1.19). Catalysed by imidazoleglycerol-phosphate dehydratase: hisB (CEA_G0950).
7) 3-(Imidazol-4-yl)-2-oxopropyl phosphate <=> L-Histidinol phosphate. L-Histidinol phosphate + 2-Oxoglutarate <=> 3-(Imidazol-4-yl)-2-oxopropyl phosphate + L-Glutamate (R03243, EC 2.6.1.9). Catalysed by histidinol-phosphate aminotransferase: CEA_G3037.
8) L-Histidinol phosphate <=> L-Histidinol. L-Histidinol phosphate + H2O <=> L-Histidinol + Orthophosphate (R03013, EC 3.1.3.15). Catalysed by histidinol-phosphatase (PHP family): CEA_G2736.
9) L-Histidinol <=> L-Histidinal. L-Histidinol + NAD+ <=> L-Histidinal + NADH + H+ (R03012, EC 1.1.1.23). Catalysed by histidinol dehydrogenase: hisD (CEA_G0949).
10) L-Histidinal <=> L-Histidine. L-Histidinal + H2O + NAD+ <=> L-Histidine + NADH + H+ (R01163, EC 1.1.1.23). Catalysed by histidinol dehydrogenase: hisD.

[Reaction sequence 3]
1) L-Aspartate <=> 4-Phospho-L-aspartate. ATP + L-Aspartate <=> ADP + 4-Phospho-L-aspartate (R00480, EC 2.7.2.4). Catalysed by aspartate kinase: CEA_G0285, dapG (CEA_G1823).
2) 4-Phospho-L-aspartate <=> L-Aspartate 4-semialdehyde. L-Aspartate 4-semialdehyde + Orthophosphate + NADP+ <=> 4-Phospho-L-aspartate + NADPH + H+ (R02291, EC 1.2.1.11). Catalysed by aspartate-semialdehyde dehydrogenase: asd (CEA_G0022), CEA_G0582.
3) L-Aspartate 4-semialdehyde <=> (2S,4S)-4-Hydroxy-2,3,4,5-tetrahydrodipicolinate. L-Aspartate 4-semialdehyde + Pyruvate <=> (2S,4S)-4-Hydroxy-2,3,4,5-tetrahydrodipicolinate + H2O (R10147, EC 4.3.3.7). Catalysed by 4-hydroxy-tetrahydrodipicolinate synthase: dapA (CEA_G2393), CEA_G3607.
4) (2S,4S)-4-Hydroxy-2,3,4,5-tetrahydrodipicolinate <=> 2,3,4,5-Tetrahydrodipicolinate. 2,3,4,5-Tetrahydrodipicolinate + NAD+ + H2O <=> (2S,4S)-4-Hydroxy-2,3,4,5-tetrahydrodipicolinate + NADH + H+ (R04198, EC 1.17.1.8). Catalysed by 4-hydroxy-tetrahydrodipicolinate reductase: dapB (CEA_G2394). Alternatively: 2,3,4,5-Tetrahydrodipicolinate + NADP+ + H2O <=> (2S,4S)-4-Hydroxy-2,3,4,5-tetrahydrodipicolinate + NADPH + H+ (R04199, EC 1.17.1.8). Catalysed by 4-hydroxy-tetrahydrodipicolinate reductase: dapB.
5) 2,3,4,5-Tetrahydrodipicolinate <=> LL-2,6-Diaminoheptanedioate. LL-2,6-Diaminoheptanedioate + 2-Oxoglutarate <=> 2,3,4,5-Tetrahydrodipicolinate + L-Glutamate + H2O (R07613, EC 2.6.1.83). Catalysed by LL-diaminopimelate aminotransferase: CEA_G1728.
6) LL-2,6-Diaminoheptanedioate <=> meso-2,6-Diaminoheptanedioate (R02735, EC 5.1.1.7). Catalysed by diaminopimelate epimerase: dapF (CEA_G2633).
7) meso-2,6-Diaminoheptanedioate <=> L-Lysine. meso-2,6-Diaminoheptanedioate <=> L-Lysine + CO2 (R00451, EC 4.1.1.20). Catalysed by diaminopimelate decarboxylase: lisA (CEA_G0621).

[Reaction sequence 4]
1) Chorismate <=> Anthranilate. Chorismate + Ammonia <=> Anthranilate + Pyruvate + H2O (R00985, EC 4.1.3.27). Catalysed by anthranilate synthase component I: parB (CEA_G3167); anthranilate synthase component II: pabA (CEA_G3166). Alternatively: Chorismate + L-Glutamine <=> Anthranilate + Pyruvate + L-Glutamate (R00986, EC 4.1.3.27). Catalysed by anthranilate synthase component I: parB; anthranilate synthase component II: pabA.
2) Anthranilate <=> N-(5-Phospho-D-ribosyl)anthranilate. N-(5-Phospho-D-ribosyl)anthranilate + Diphosphate <=> Anthranilate + 5-Phospho-alpha-D-ribose 1-diphosphate (R01073, EC 2.4.2.18). Catalysed by anthranilate phosphoribosyltransferase: trpD (CEA_G3165).
3) N-(5-Phospho-D-ribosyl)anthranilate <=> 1-(2-Carboxyphenylamino)-1-deoxy-D-ribulose 5-phosphate (R03509, EC 5.3.1.24). Catalysed by phosphoribosylanthranilate isomerase: trpF (CEA_G3163).
4) 1-(2-Carboxyphenylamino)-1-deoxy-D-ribulose 5-phosphate <=> Indoleglycerol phosphate. 1-(2-Carboxyphenylamino)-1-deoxy-D-ribulose 5-phosphate <=> Indoleglycerol phosphate + CO2 + H2O (R03508, EC 4.1.1.48). Catalysed by indole-3-glycerol phosphate synthase: trpC (CEA_G3164).
5) Indoleglycerol phosphate <=> L-Tryptophan. L-Serine + Indoleglycerol phosphate <=> L-Tryptophan + D-Glyceraldehyde 3-phosphate + H2O (R02722, EC 4.2.1.20). Catalysed by tryptophan synthase alpha chain: trpA (CEA_G3161); tryptophan synthase beta chain: trpB (CEA_G3162).

[Reaction sequence 5]
1) L-Aspartate <=> 4-Phospho-L-aspartate. Reaction R00480 (CEA_G0285, dapG), as in step 1 of reaction sequence 3.
2) 4-Phospho-L-aspartate <=> L-Aspartate 4-semialdehyde. Reaction R02291 (asd, CEA_G0582), as in step 2 of reaction sequence 3.
3) L-Aspartate 4-semialdehyde <=> L-Homoserine. L-Homoserine + NAD+ <=> L-Aspartate 4-semialdehyde + NADH + H+ (R01773, EC 1.1.1.3). Catalysed by homoserine dehydrogenase: CEA_G1009. Alternatively: L-Homoserine + NADP+ <=> L-Aspartate 4-semialdehyde + NADPH + H+ (R01775, EC 1.1.1.3). Catalysed by homoserine dehydrogenase: CEA_G1009.
4) L-Homoserine <=> O-Phospho-L-homoserine. ATP + L-Homoserine <=> ADP + O-Phospho-L-homoserine (R01771, EC 2.7.1.39). Catalysed by homoserine kinase: thrB (CEA_G1248).
5) O-Phospho-L-homoserine <=> L-Threonine. O-Phospho-L-homoserine + H2O <=> L-Threonine + Orthophosphate (R01466, EC 4.2.3.1). Catalysed by threonine synthase: thrC (CEA_G1010).

[Reaction sequence 6]
1) L-Valine <=> 3-Methyl-2-oxobutanoic acid. Reaction R01214 (ilvE, CEA_G2240), as in step 5 of reaction sequence 1.
2) 3-Methyl-2-oxobutanoic acid <=> 2-Dehydropantoate. 5,10-Methylenetetrahydrofolate + 3-Methyl-2-oxobutanoic acid + H2O <=> Tetrahydrofolate + 2-Dehydropantoate (R01226, EC 2.1.2.11). Catalysed by 3-methyl-2-oxobutanoate hydroxymethyltransferase: panB (CEA_G2921).
3) 2-Dehydropantoate <=> (R)-Pantoate. (R)-Pantoate + NADP+ <=> 2-Dehydropantoate + NADPH + H+ (R02472, EC 1.1.1.169). Catalysed by 2-dehydropantoate 2-reductase: CEA_G2944.
4) New starting compound: L-Aspartate <=> beta-Alanine. L-Aspartate <=> beta-Alanine + CO2 (R00489, EC 4.1.1.11). Catalysed by aspartate 1-decarboxylase: panD (CEA_G2923).
5) (R)-Pantoate + beta-Alanine <=> Pantothenate. ATP + (R)-Pantoate + beta-Alanine <=> AMP + Diphosphate + Pantothenate (R02473, EC 6.3.2.1). Catalysed by pantoate--beta-alanine ligase: panC (CEA_G2922).

[Reaction sequence 7]
1) 3-Methyl-2-oxobutanoic acid + Acetyl-CoA <=> alpha-Isopropylmalate. alpha-Isopropylmalate + CoA <=> Acetyl-CoA + 3-Methyl-2-oxobutanoic acid + H2O (R01213, EC 2.3.3.13). Catalysed by 2-isopropylmalate synthase: CEA_G0279, leuA (CEA_G3178).
2) alpha-Isopropylmalate <=> (2R,3S)-3-Isopropylmalate. alpha-Isopropylmalate <=> 2-Isopropylmaleate + H2O (R03968, EC 4.2.1.33). Catalysed by 3-isopropylmalate/(R)-2-methylmalate dehydratase large subunit: leuC (CEA_G3177); 3-isopropylmalate/(R)-2-methylmalate dehydratase small subunit: leuD (CEA_G3176). Then: (2R,3S)-3-Isopropylmalate <=> 2-Isopropylmaleate + H2O (R04001, EC 4.2.1.33). Catalysed by 3-isopropylmalate/(R)-2-methylmalate dehydratase large subunit: leuC; 3-isopropylmalate/(R)-2-methylmalate dehydratase small subunit: leuD.
3) (2R,3S)-3-Isopropylmalate => 4-Methyl-2-oxopentanoate. (2R,3S)-3-Isopropylmalate + NAD+ <=> (2S)-2-Isopropyl-3-oxosuccinate + NADH + H+ (R04426, EC 1.1.1.85). Catalysed by 3-isopropylmalate dehydrogenase: leuB (CEA_G3175). Then: 4-Methyl-2-oxopentanoate + CO2 <=> (2S)-2-Isopropyl-3-oxosuccinate (R01652). Non-enzymatic.

[Reaction sequence 8]
1) D-Glucose 1-phosphate <=> dTDP-glucose. dTTP + D-Glucose 1-phosphate <=> Diphosphate + dTDP-glucose (R02328, EC 2.7.7.24). Catalysed by glucose-1-phosphate thymidylyltransferase: spsI (CEA_G2347).
2) dTDP-glucose <=> dTDP-4-oxo-6-deoxy-D-glucose. dTDP-glucose <=> dTDP-4-oxo-6-deoxy-D-glucose + H2O (R06513, EC 4.2.1.46). Catalysed by dTDP-glucose 4,6-dehydratase: CEA_G2346.
3) dTDP-4-oxo-6-deoxy-D-glucose <=> dTDP-4-dehydro-beta-L-rhamnose (R06514, EC 5.1.3.13). Catalysed by dTDP-4-dehydrorhamnose 3,5-epimerase: CEA_G2345.
4) dTDP-4-dehydro-beta-L-rhamnose <=> dTDP-L-rhamnose. dTDP-L-rhamnose + NADP+ <=> dTDP-4-dehydro-beta-L-rhamnose + NADPH + H+ (R02777, EC 1.1.1.133). Catalysed by dTDP-4-dehydrorhamnose reductase: CEA_G2330, CEA_P0121.

[Reaction sequence 9]
1) Siroheme <=> 12,18-Didecarboxysiroheme. Siroheme <=> 12,18-Didecarboxysiroheme + 2 CO2 (R12000, EC 4.1.1.111). Catalysed by siroheme decarboxylase: CEA_G2801, CEA_G2802.
2) 12,18-Didecarboxysiroheme <=> Fe-coproporphyrin III (R12001). Catalysed by Fe-coproporphyrin III synthase: CEA_G2804.
3) Fe-coproporphyrin III <=> Heme. Fe-coproporphyrin III + 2 S-Adenosyl-L-methionine <=> Heme + 2 CO2 + 2 5'-Deoxyadenosine + 2 L-Methionine (R12002, EC 1.3.98.6). Catalysed by AdoMet-dependent heme synthase: CEA_G2803.

[Reaction sequence 10]
1) L-Serine <=> O-Acetyl-L-serine. L-Serine + Acetyl-CoA <=> O-Acetyl-L-serine + CoA (R00586, EC 2.3.1.30). Catalysed by serine O-acetyltransferase: cysE (CEA_G0698).
2) O-Acetyl-L-serine + Hydrogen sulfide <=> L-Cysteine. O-Acetyl-L-serine + Hydrogen sulfide <=> L-Cysteine + Acetate (R00897, EC 2.5.1.47). Catalysed by cysteine synthase: CEA_G0943, cysK (CEA_G2249).

[Reaction sequence 11 (genes listed for only part of it)]
1) GTP <=> 2,5-Diamino-6-(5-phospho-D-ribosylamino)pyrimidin-4(3H)-one. GTP + 4 H2O <=> Formate + 2,5-Diamino-6-(5-phospho-D-ribosylamino)pyrimidin-4(3H)-one + 2 Orthophosphate (R00425, EC 3.5.4.25). Catalysed by 3,4-dihydroxy 2-butanone 4-phosphate synthase / GTP cyclohydrolase II: ribA (CEA_G0605).
2) 2,5-Diamino-6-(5-phospho-D-ribosylamino)pyrimidin-4(3H)-one <=> 5-Amino-6-(5'-phosphoribosylamino)uracil. 2,5-Diamino-6-(5-phospho-D-ribosylamino)pyrimidin-4(3H)-one + H2O <=> 5-Amino-6-(5'-phosphoribosylamino)uracil + Ammonia (R03459, EC 3.5.4.26). Catalysed by diaminohydroxyphosphoribosylaminopyrimidine deaminase / 5-amino-6-(5-phosphoribosylamino)uracil reductase: ribD (CEA_G0603).
3) 5-Amino-6-(5'-phosphoribosylamino)uracil <=> 5-Amino-6-(5'-phospho-D-ribitylamino)uracil. 5-Amino-6-(5'-phospho-D-ribitylamino)uracil + NADP+ <=> 5-Amino-6-(5'-phosphoribosylamino)uracil + NADPH + H+ (R03458, EC 1.1.1.193). Catalysed by diaminohydroxyphosphoribosylaminopyrimidine deaminase / 5-amino-6-(5-phosphoribosylamino)uracil reductase: ribD.
4) 5-Amino-6-(5'-phospho-D-ribitylamino)uracil <=> 5-Amino-6-(1-D-ribitylamino)uracil. Reaction R07280. No gene is listed for this step.
5) New starting compound: D-Ribulose 5-phosphate <=> L-3,4-Dihydroxybutan-2-one 4-phosphate. D-Ribulose 5-phosphate <=> L-3,4-Dihydroxybutan-2-one 4-phosphate + Formate (R07281, EC 4.1.99.12). Catalysed by 3,4-dihydroxy 2-butanone 4-phosphate synthase / GTP cyclohydrolase II: ribA.
6) 5-Amino-6-(1-D-ribitylamino)uracil + L-3,4-Dihydroxybutan-2-one 4-phosphate <=> 6,7-Dimethyl-8-(D-ribityl)lumazine. 5-Amino-6-(1-D-ribitylamino)uracil + L-3,4-Dihydroxybutan-2-one 4-phosphate <=> 6,7-Dimethyl-8-(D-ribityl)lumazine + 2 H2O + Orthophosphate (R04457, EC 2.5.1.78). Catalysed by 6,7-dimethyl-8-ribityllumazine synthase: ribH (CEA_G0606).
7) 6,7-Dimethyl-8-(D-ribityl)lumazine <=> Riboflavin. 2 6,7-Dimethyl-8-(D-ribityl)lumazine <=> Riboflavin + 5-Amino-6-(1-D-ribitylamino)uracil (R00066, EC 2.5.1.9). Catalysed by riboflavin synthase: CEA_G0604.
8) Riboflavin <=> FMN. ATP + Riboflavin <=> ADP + FMN (R00549, EC 2.7.1.26). Catalysed by riboflavin kinase / FMN adenylyltransferase: CEA_G1819.
9) FMN <=> FAD. ATP + FMN <=> Diphosphate + FAD (R00161, EC 2.7.7.2). Catalysed by riboflavin kinase / FMN adenylyltransferase: CEA_G1819.

[Reaction sequence 12 (genes listed for only part of it)]
1) D-Glyceraldehyde 3-phosphate + Pyruvate <=> 1-Deoxy-D-xylulose 5-phosphate. Pyruvate + D-Glyceraldehyde 3-phosphate <=> 1-Deoxy-D-xylulose 5-phosphate + CO2 (R05636, EC 2.2.1.7). Catalysed by 1-deoxy-D-xylulose-5-phosphate synthase: CEA_G2091, dxs (CEA_P0105).
2) 1-Deoxy-D-xylulose 5-phosphate <=> 2-C-Methyl-D-erythritol 4-phosphate. 2-C-Methyl-D-erythritol 4-phosphate + NADP+ <=> 1-Deoxy-D-xylulose 5-phosphate + NADPH + H+ (R05688, EC 1.1.1.267). Catalysed by 1-deoxy-D-xylulose-5-phosphate reductoisomerase: CEA_G1808.
3) 2-C-Methyl-D-erythritol 4-phosphate <=> 4-(Cytidine 5'-diphospho)-2-C-methyl-D-erythritol. 2-C-Methyl-D-erythritol 4-phosphate + CTP <=> 4-(Cytidine 5'-diphospho)-2-C-methyl-D-erythritol + Diphosphate (R05633, EC 2.7.7.60). Catalysed by 2-C-methyl-D-erythritol 4-phosphate cytidylyltransferase: ispD (CEA_G3188).
4) 4-(Cytidine 5'-diphospho)-2-C-methyl-D-erythritol <=> 2-Phospho-4-(cytidine 5'-diphospho)-2-C-methyl-D-erythritol. 4-(Cytidine 5'-diphospho)-2-C-methyl-D-erythritol + ATP <=> 2-Phospho-4-(cytidine 5'-diphospho)-2-C-methyl-D-erythritol + ADP (R05634, EC 2.7.1.148). Catalysed by 4-diphosphocytidyl-2-C-methyl-D-erythritol kinase: ipk (CEA_G2909).
5) 2-Phospho-4-(cytidine 5'-diphospho)-2-C-methyl-D-erythritol <=> 2-C-Methyl-D-erythritol 2,4-cyclodiphosphate. 2-Phospho-4-(cytidine 5'-diphospho)-2-C-methyl-D-erythritol <=> 2-C-Methyl-D-erythritol 2,4-cyclodiphosphate + CMP (R05637, EC 4.6.1.12). Catalysed by 2-C-methyl-D-erythritol 2,4-cyclodiphosphate synthase: ispF (CEA_G0445).
6) 2-C-Methyl-D-erythritol 2,4-cyclodiphosphate <=> 1-Hydroxy-2-methyl-2-butenyl 4-diphosphate. 2-C-Methyl-D-erythritol 2,4-cyclodiphosphate + 2 Reduced ferredoxin <=> 1-Hydroxy-2-methyl-2-butenyl 4-diphosphate + H2O + 2 Oxidized ferredoxin (R08689, EC 1.17.7.1). Catalysed by (E)-4-hydroxy-3-methylbut-2-enyl-diphosphate synthase: ispG (CEA_G1810). Alternatively: 1-Hydroxy-2-methyl-2-butenyl 4-diphosphate + H2O + Oxidized flavodoxin <=> 2-C-Methyl-D-erythritol 2,4-cyclodiphosphate + Reduced flavodoxin (R10859, EC 1.17.7.3). Catalysed by (E)-4-hydroxy-3-methylbut-2-enyl-diphosphate synthase: ispG.
7) 1-Hydroxy-2-methyl-2-butenyl 4-diphosphate <=> Isopentenyl diphosphate. 1-Hydroxy-2-methyl-2-butenyl 4-diphosphate + 2 Reduced ferredoxin + 2 H+ <=> Isopentenyl diphosphate + 2 Oxidized ferredoxin + H2O (R05884, EC 1.17.7.4). Catalysed by 4-hydroxy-3-methylbut-2-en-1-yl diphosphate reductase: lytB (CEA_G1860).
8) Isopentenyl diphosphate <=> Dimethylallyl diphosphate. Reaction R01123. No gene is listed for this step.

[Reaction sequence 13 (genes listed for only part of it)]
1) L-Glutamyl-tRNA(Glu) <=> (S)-4-Amino-5-oxopentanoate. L-Glutamyl-tRNA(Glu) + NADPH + H+ <=> (S)-4-Amino-5-oxopentanoate + tRNA(Glu) + NADP+ (R04109, EC 1.2.1.70). Catalysed by glutamyl-tRNA reductase: hemA (CEA_G0096).
2) (S)-4-Amino-5-oxopentanoate <=> 5-Aminolevulinate. 5-Aminolevulinate <=> (S)-4-Amino-5-oxopentanoate (R02272, EC 5.4.3.8). Catalysed by glutamate-1-semialdehyde 2,1-aminomutase: hemL (CEA_G0100).
3) 5-Aminolevulinate <=> Porphobilinogen. 2 5-Aminolevulinate <=> Porphobilinogen + 2 H2O (R00036, EC 4.2.1.24). Catalysed by porphobilinogen synthase: hemB (CEA_G0101).
4) Porphobilinogen <=> Hydroxymethylbilane. 4 Porphobilinogen + H2O <=> Hydroxymethylbilane + 4 Ammonia (R00084, EC 2.5.1.61). Catalysed by hydroxymethylbilane synthase: hemC (CEA_G0098).
5) Hydroxymethylbilane <=> Uroporphyrinogen III. Hydroxymethylbilane <=> Uroporphyrinogen III + H2O (R03165, EC 4.2.1.75). Catalysed by uroporphyrinogen III methyltransferase / synthase: hemD (CEA_G0099).
6) Uroporphyrinogen III <=> Precorrin 2. 2 S-Adenosyl-L-methionine + Uroporphyrinogen III <=> 2 S-Adenosyl-L-homocysteine + Precorrin 2 (R03194, EC 2.1.1.107). Catalysed by uroporphyrinogen III methyltransferase / synthase: hemD.
7) Precorrin 2 <=> Sirohydrochlorin. Precorrin 2 + NAD+ <=> Sirohydrochlorin + NADH + H+ (R03947, EC 1.3.1.76). Catalysed by precorrin-2 dehydrogenase: hemW (CEA_G0097).
8) Sirohydrochlorin <=> Siroheme. Reaction R02864. No gene is listed for this step.

[Reaction sequence 14 (genes listed for only part of it)]
1) Phosphoenolpyruvate + D-Erythrose 4-phosphate <=> 2-Dehydro-3-deoxy-D-arabino-heptonate 7-phosphate. Phosphoenolpyruvate + D-Erythrose 4-phosphate + H2O <=> 2-Dehydro-3-deoxy-D-arabino-heptonate 7-phosphate + Orthophosphate (R01826, EC 2.5.1.54). Catalysed by 3-deoxy-7-phosphoheptulonate synthase: CEA_G0904.
2) 2-Dehydro-3-deoxy-D-arabino-heptonate 7-phosphate <=> 3-Dehydroquinate. 2-Dehydro-3-deoxy-D-arabino-heptonate 7-phosphate <=> 3-Dehydroquinate + Orthophosphate (R03083, EC 4.2.3.4). Catalysed by 3-dehydroquinate synthase: aroB (CEA_G0906).
3) 3-Dehydroquinate <=> 3-Dehydroshikimate. 3-Dehydroquinate <=> 3-Dehydroshikimate + H2O (R03084, EC 4.2.1.10). Catalysed by 3-dehydroquinate dehydratase II: CEA_G0911.
4) 3-Dehydroshikimate <=> Shikimate. Reaction R02413. No gene is listed for this step.
5) Shikimate <=> Shikimate 3-phosphate. ATP + Shikimate <=> ADP + Shikimate 3-phosphate (R02412, EC 2.7.1.71). Catalysed by shikimate kinase: aroK (CEA_G0910).
6) Shikimate 3-phosphate <=> 5-O-(1-Carboxyvinyl)-3-phosphoshikimate. Phosphoenolpyruvate + Shikimate 3-phosphate <=> Orthophosphate + 5-O-(1-Carboxyvinyl)-3-phosphoshikimate (R03460, EC 2.5.1.19). Catalysed by 3-phosphoshikimate 1-carboxyvinyltransferase: aroA (CEA_G0907).
7) 5-O-(1-Carboxyvinyl)-3-phosphoshikimate <=> Chorismate. 5-O-(1-Carboxyvinyl)-3-phosphoshikimate <=> Chorismate + Orthophosphate (R01714, EC 4.2.3.5). Catalysed by chorismate synthase: aroC (CEA_G0908).

[Reaction sequence 15 (genes listed for only part of it)]
1) Ammonia <=> L-Glutamine. ATP + L-Glutamate + Ammonia <=> ADP + Orthophosphate + L-Glutamine (R00253, EC 6.3.1.2). Catalysed by glutamine synthetase: glnA (CEA_G2667).
2) L-Glutamine <=> Carbamoyl phosphate. 2 ATP + L-Glutamine + HCO3- + H2O <=> 2 ADP + Orthophosphate + L-Glutamate + Carbamoyl phosphate (R00575, EC 6.3.5.5). Catalysed by carbamoyl-phosphate synthase large subunit: CEA_G2203, carB (CEA_G2653); carbamoyl-phosphate synthase small subunit: CEA_G2654.
3) Carbamoyl phosphate <=> L-Citrulline. Carbamoyl phosphate + L-Ornithine <=> Orthophosphate + L-Citrulline (R01398, EC 2.1.3.3). Catalysed by ornithine carbamoyltransferase: argF (CEA_G0327).
4) L-Citrulline <=> N-(L-Arginino)succinate. ATP + L-Citrulline + L-Aspartate <=> AMP + Diphosphate + N-(L-Arginino)succinate (R01954, EC 6.3.4.5). Catalysed by argininosuccinate synthase: argG (CEA_G0984).
5) N-(L-Arginino)succinate <=> L-Arginine. N-(L-Arginino)succinate <=> Fumarate + L-Arginine (R01086, EC 4.3.2.1). Catalysed by argininosuccinate lyase: argH (CEA_G0985).
6) L-Arginine <=> CO2 + Ammonia. Reaction R13308. No gene is listed for this step.

[Reaction sequence 16]
1) Chorismate <=> Prephenate (R01715, EC 5.4.99.5). Catalysed by chorismate mutase: pheB (CEA_G1247).
2) Prephenate <=> Phenylpyruvate. Prephenate <=> Phenylpyruvate + H2O + CO2 (R01373, EC 4.2.1.51). Catalysed by prephenate dehydratase: pheA (CEA_G0222).
3) Phenylpyruvate <=> L-Phenylalanine. L-Phenylalanine + 2-Oxoglutarate <=> Phenylpyruvate + L-Glutamate (R00694, EC 2.6.1.1, 2.6.1.9). Catalysed by aspartate aminotransferase: CEA_G1012, aspB (CEA_G1832); histidinol-phosphate aminotransferase: CEA_G3037; aspartate aminotransferase: CEA_G2840.

[Reaction sequence 17]
1) Dimethylallyl diphosphate + Isopentenyl diphosphate <=> Geranyl diphosphate. Dimethylallyl diphosphate + Isopentenyl diphosphate <=> Diphosphate + Geranyl diphosphate (R01658, EC 2.5.1.1). Catalysed by geranylgeranyl diphosphate synthase, type II: CEA_G2094.
2) Geranyl diphosphate + Isopentenyl diphosphate <=> trans,trans-Farnesyl diphosphate. Geranyl diphosphate + Isopentenyl diphosphate <=> Diphosphate + trans,trans-Farnesyl diphosphate (R02003, EC 2.5.1.10). Catalysed by geranylgeranyl diphosphate synthase, type II: CEA_G2094.
3) trans,trans-Farnesyl diphosphate + Isopentenyl diphosphate <=> Geranylgeranyl diphosphate. trans,trans-Farnesyl diphosphate + Isopentenyl diphosphate <=> Diphosphate + Geranylgeranyl diphosphate (R02061, EC 2.5.1.29). Catalysed by geranylgeranyl diphosphate synthase, type II: CEA_G2094.

[Reaction sequence 18 (genes listed for only part of it)]
1) D-Glucose 1-phosphate <=> ADP-glucose. ATP + D-Glucose 1-phosphate <=> Diphosphate + ADP-glucose (R00948, EC 2.7.7.27). Catalysed by glucose-1-phosphate adenylyltransferase: glgC (CEA_G2251), CEA_G2252.
2) ADP-glucose <=> Amylose. ADP-glucose + Amylose <=> ADP + Amylose (R02421, EC 2.4.1.21). Catalysed by starch synthase: glgA (CEA_G2253).
3) Amylose <=> Starch (R02110, EC 2.4.1.18). Catalysed by 1,4-alpha-glucan branching enzyme: CEA_G2429.
4) Starch <=> Maltodextrin. Reaction R11261. No gene is listed for this step.
5) Maltodextrin <=> 1-alpha-D-[(1->4)-alpha-D-Glucosyl](n-1)-alpha-D-glucopyranoside. Reaction R01824. No gene is listed for this step.
6) 1-alpha-D-[(1->4)-alpha-D-Glucosyl](n-1)-alpha-D-glucopyranoside <=> alpha,alpha-Trehalose. Reaction R11256. No gene is listed for this step.

[Further reactions]
- Acetyl-CoA <=> Acetoacetyl-CoA. 2 Acetyl-CoA <=> CoA + Acetoacetyl-CoA (R00238, EC 2.3.1.9). Catalysed by acetyl-CoA C-acetyltransferase: CEA_G2880, thil (CEA_P0077).
- L-Glutamate <=> L-Glutamyl-tRNA(Glu). tRNA(Glu) + L-Glutamate + ATP <=> L-Glutamyl-tRNA(Glu) + Diphosphate + AMP (R05578, EC 6.1.1.17). Catalysed by glutamyl-tRNA synthetase: gltX (CEA_G1001).
- 2-Phosphoglycolate <=> Glycolate. 2-Phosphoglycolate + H2O <=> Glycolate + Orthophosphate (R01334, EC 3.1.3.18). Catalysed by phosphoglycolate phosphatase: CEA_G0428, CEA_G2510.
- Glycine <=> L-Serine. 5,10-Methylenetetrahydrofolate + Glycine + H2O <=> Tetrahydrofolate + L-Serine (R00945, EC 2.1.2.1). Catalysed by glycine hydroxymethyltransferase: glyA (CEA_G2279).
- Hydroxypyruvate <=> D-Glycerate. D-Glycerate + NAD+ <=> Hydroxypyruvate + NADH + H+ (R01388, EC 1.1.1.29). Catalysed by glycerate dehydrogenase: CEA_G2952.
- 3,4-Dihydroxy-L-phenylalanine <=> 4,5-seco-Dopa. 3,4-Dihydroxy-L-phenylalanine + Oxygen <=> 4,5-seco-Dopa (R08836, EC 1.13.11.-). Catalysed by 4,5-DOPA dioxygenase extradiol: CEA_G0863.
- D-Fructose 6-phosphate <=> D-Mannose 6-phosphate. D-Mannose 6-phosphate <=> D-Fructose 6-phosphate (R00772, EC 5.3.1.8). Catalysed by mannose-6-phosphate isomerase: pmi (CEA_G2925).
- D-Mannose 6-phosphate <=> D-Mannose 1-phosphate (R01818, EC 5.4.2.8). Catalysed by mannose-1-phosphate guanylyltransferase / phosphomannomutase: CEA_G2987.
- D-Mannose 1-phosphate <=> GDP-mannose. GTP + D-Mannose 1-phosphate <=> Diphosphate + GDP-mannose (R00885, EC 2.7.7.13). Catalysed by mannose-1-phosphate guanylyltransferase: CEA_G2975, CEA_G3064, CEA_G3078; mannose-1-phosphate guanylyltransferase / phosphomannomutase: CEA_G2987.
- Anthraniloyl-CoA <=> 2-Methylquinolin-4-ol. Anthraniloyl-CoA + 2 Malonyl-CoA <=> 2-Methylquinolin-4-ol + 3 CO2 + 3 CoA (R12049, EC 2.3.1.-). Catalysed by acyl carrier protein: acpA (CEA_G1760), CEA_G3316, acp (CEA_G3584).
- Indoleglycerol phosphate <=> Indole. Indoleglycerol phosphate <=> Indole + D-Glyceraldehyde 3-phosphate (R02340, EC 4.2.1.20). Catalysed by tryptophan synthase alpha chain: trpA; tryptophan synthase beta chain: trpB.
- L-Methionine <=> S-Adenosyl-L-methionine. Orthophosphate + Diphosphate + S-Adenosyl-L-methionine <=> ATP + L-Methionine + H2O (R00177, EC 2.5.1.6). Catalysed by S-adenosylmethionine synthetase: metK (CEA_G2863).
- Acetyl-CoA + Oxaloacetate <=> Citrate. Citrate + CoA <=> Acetyl-CoA + H2O + Oxaloacetate (R00351, EC 2.3.3.3). Catalysed by citrate (Re)-synthase: CEA_G0981.
- Citrate <=> cis-Aconitate. Citrate <=> cis-Aconitate + H2O (R01325, EC 4.2.1.3). Catalysed by aconitate hydratase A / 2-methylisocitrate dehydratase: citB (CEA_G0982).
- cis-Aconitate <=> Isocitrate. Isocitrate <=> cis-Aconitate + H2O (R01900, EC 4.2.1.3). Catalysed by aconitate hydratase A / 2-methylisocitrate dehydratase: citB.
- L-Arogenate <=> L-Phenylalanine. L-Arogenate <=> L-Phenylalanine + H2O + CO2 (R00691, EC 4.2.1.51). Catalysed by prephenate dehydratase: pheA.
- L-Glutamate + L-Cysteine => gamma-L-Glutamyl-L-cysteine. ATP + L-Glutamate + L-Cysteine <=> ADP + Orthophosphate + gamma-L-Glutamyl-L-cysteine (R00894, EC 6.3.2.2). Catalysed by glutamate---cysteine ligase: CEA_G1554.

The pathway described above: Biosynthesis of secondary metabolites - Clostridium acetobutylicum EA 2018
KEGG pathway cay01110
Class: Pathway map
